One subsystem of AGORA2 Enterococcus faecium UAA716, a genome-scale metabolic model of Enterococcus faecium UAA716, version 2.01: 19 reactions and 2 genes.

- chorismate <=> Isochorismate in the cytosol. isochorismate synthase (EC 5.4.99.6), no gene assigned.
- 2-Oxoglutarate + proton + Isochorismate <=> 2-Succinyl-6-hydroxy-2,4-cyclohexadiene-1-carboxylate + Carbon dioxide + Pyruvate in the cytosol. 2 succinyl 6 hydroxy 2 4 cyclohexadiene 1 carboxylate synthase (EC 4.2.99.20, 2.2.1.9), no gene assigned.
- 2-Succinyl-6-hydroxy-2,4-cyclohexadiene-1-carboxylate => Water + o-Succinylbenzoate in the cytosol. O-succinylbenzoate-CoA synthase (EC 4.2.1.-), no gene assigned.
- ATP + Coenzyme A + o-Succinylbenzoate => AMP + Diphosphate + O-Succinylbenzoyl-CoA in the cytosol. o-succinylbenzoate-CoA ligase (EC 6.2.1.26), no gene assigned.
- proton + O-Succinylbenzoyl-CoA => 1,4-Dihydroxy-2-naphthoyl-CoA + Water in the cytosol. 1,4-dihydroxy-2-naphthoyl-CoA synthase, no gene assigned.
- 1,4-Dihydroxy-2-naphthoyl-CoA + Water => Coenzyme A + 1,4-Dihydroxy-2-naphthoate + proton in the cytosol. 1,4-dihydroxy-2-naphthoyl-CoA hydrolase, no gene assigned.
- 1,4-Dihydroxy-2-naphthoate + all-trans-Octaprenyl diphosphate => 2-Demethylmenaquinone 8 + Carbon dioxide + proton + Diphosphate in the cytosol. 1,4-dihydroxy-2-naphthoate octaprenyltransferase, encoded by 1157455.3.567.peg.
- 2-Demethylmenaquinone 8 + S-Adenosyl-L-methionine <=> S-Adenosyl-L-homocysteine + proton + Menaquinone 8 in the cytosol. S-adenosylmethione:2-demthylmenaquinone methyltransferase (menaquinone 8), no gene assigned.
- S-Adenosyl-L-homocysteine + Menaquinol 7 + Nicotinamide adenine dinucleotide phosphate => 2-Demethylmenaquinone 7 + S-Adenosyl-L-methionine + Nicotinamide adenine dinucleotide phosphate - reduced in the cytosol. S-adenosylmethione,2-demthylmenaquinone methyltransferase (menaquinone 7), no gene assigned.
- 2-Demethylmenaquinone 7 + Carbon dioxide + Nicotinamide adenine dinucleotide - reduced + Diphosphate => 1,4-Dihydroxy-2-naphthoate + all-trans-Heptaprenyl diphosphate + Nicotinamide adenine dinucleotide in the cytosol. 1,4-dihydroxy-2-naphthoate polyprenyltransferase (EC 2.5.1.74), no gene assigned.
- 1,4-Dihydroxy-2-naphthoate + proton + all-trans-Octaprenyl diphosphate => 2-Demethylmenaquinol 8 + Carbon dioxide + Diphosphate in the cytosol. 1,4-dihydroxy-2-naphthoate octaprenyltransferase (EC 2.5.1.74), no gene assigned.
- 2-Demethylmenaquinol 8 + S-Adenosyl-L-methionine => S-Adenosyl-L-homocysteine + proton + Menaquinol 8 in the cytosol. S-adenosylmethione:2-demthylmenaquinole methyltransferase (menaquinone 8) (EC 2.1.1.163), no gene assigned.
- 2-Octaprenyl-3-methyl-5-hydroxy-6-methoxy-1,4-benzoquinol + S-Adenosyl-L-methionine => S-Adenosyl-L-homocysteine + proton + Ubiquinol-8 in the cytosol. 3-Dimethylubiquinonol 3-methyltransferase (EC 2.1.1.64), no gene assigned.
- 2-Octaprenyl-6-methoxy-1,4-benzoquinol + S-Adenosyl-L-methionine => 2-Octaprenyl-3-methyl-6-methoxy- 1,4-benzoquinol + S-Adenosyl-L-homocysteine + proton in the cytosol. 2-Octaprenyl-6-methoxy-benzoquinol methylase (EC 2.1.1.201), no gene assigned.
- 2-Octaprenyl-3-methyl-6-methoxy- 1,4-benzoquinol + 2 ATP + 3 Water + Nicotinamide adenine dinucleotide => 2-Octaprenyl-3-methyl-5-hydroxy-6-methoxy-1,4-benzoquinol + 2 ADP + 3 proton + Nicotinamide adenine dinucleotide - reduced + 2 hydrogenphosphate in the cytosol. 2-Octaprenyl-3-methyl-6-methoxy-1,4-benzoquinol hydroxylase (anaerobic) (EC 1.14.13.-), no gene assigned.
- O-Succinylbenzoyl-CoA => Coenzyme A + 1,4-Dihydroxy-2-naphthoate in the cytosol. naphthoate synthase (EC 4.1.3.36), no gene assigned.
- 2-Octaprenyl-6-methoxyphenol + 2 ATP + 3 Water + Nicotinamide adenine dinucleotide => 2-Octaprenyl-6-methoxy-1,4-benzoquinol + 2 ADP + 3 proton + Nicotinamide adenine dinucleotide - reduced + 2 hydrogenphosphate in the cytosol. 2-octaprenyl-6-methoxyphenol hydroxylase (anaerobic) (EC 1.14.13.-), no gene assigned.
- 3-Octaprenyl-4-hydroxybenzoate + proton => 2-Octaprenylphenol + Carbon dioxide in the cytosol. Octaprenyl-hydroxybenzoate decarboxylase (EC 4.1.1.-), encoded by 1157455.3.436_6.peg.
- 2-Octaprenylphenol + 2 ATP + 3 Water + Nicotinamide adenine dinucleotide => 2-Octaprenyl-6-hydroxyphenol + 2 ADP + 3 proton + Nicotinamide adenine dinucleotide - reduced + 2 hydrogenphosphate in the cytosol. 2-Octaprenylphenol hydroxylase (anaerobic), no gene assigned.

Genes: 1157455.3.567.peg, 1157455.3.436_6.peg

Subsystem: Ubiquinone and other terpenoid-quinone biosynthesis